Path2Models BMID000000140279: genome-scale metabolic model of Mycobacterium bovis BCG str. Mexico
Generated automatically from KEGG and MetaCyc with the SuBliMinaL Toolbox for the Path2Models project (PMID 24180668). The file also holds 2007 placeholder transport steps without genes, one for each metabolite, which are not listed.

The model has 2053 reactions, 3948 metabolites and 1592 genes. Metabolites by compartment: intracellular 1958, extracellular 1957, biomass 33.
The model assigns no subsystems; reactions are grouped by the KEGG pathway of their KEGG reaction, so a group may be only a fragment of its pathway. Arrows are two-way because the pipeline did not curate directions.

Subsystems (reactions, genes):
- Reactions with no subsystem: 946, 635
- Purine metabolism: 83, 110
- Porphyrin and chlorophyll metabolism: 54, 55
- Pyrimidine metabolism: 50, 66
- Fatty acid biosynthesis: 47, 48
- Arginine and proline metabolism: 45, 75
- Pyruvate metabolism: 44, 82
- Glycolysis / Gluconeogenesis: 41, 74
- Cysteine and methionine metabolism: 37, 50
- Methane metabolism: 32, 68
- Carbon fixation pathways in prokaryotes: 31, 114
- Alanine, aspartate and glutamate metabolism: 30, 57
- Phenylalanine, tyrosine and tryptophan biosynthesis: 29, 41
- Glycine, serine and threonine metabolism: 27, 60
- Starch and sucrose metabolism: 27, 36
- Amino sugar and nucleotide sugar metabolism: 27, 47
- Fatty acid degradation: 27, 104
- Citrate cycle (TCA cycle): 26, 50
- One carbon pool by folate: 25, 25
- Aminoacyl-tRNA biosynthesis: 25, 47
- Valine, leucine and isoleucine biosynthesis: 24, 26
- Glyoxylate and dicarboxylate metabolism: 23, 55
- Glycerophospholipid metabolism: 23, 36
- Folate biosynthesis: 23, 26
- Nicotinate and nicotinamide metabolism: 23, 36
- Valine, leucine and isoleucine degradation: 22, 56
- Pentose phosphate pathway: 21, 35
- Butanoate metabolism: 21, 93
- Pantothenate and CoA biosynthesis: 21, 38
- Carbon fixation in photosynthetic organisms: 20, 30
- Propanoate metabolism: 20, 50
- Tyrosine metabolism: 20, 16
- Terpenoid backbone biosynthesis: 18, 42
- Phenylalanine metabolism: 18, 55
- Vitamin B6 metabolism: 17, 11
- Glutathione metabolism: 16, 22
- Sulfur metabolism: 16, 27
- Nitrogen metabolism: 16, 35
- Lysine biosynthesis: 16, 21
- Galactose metabolism: 15, 21
- Benzoate degradation: 15, 71
- Ubiquinone and other terpenoid-quinone biosynthesis: 15, 21
- Peptidoglycan biosynthesis: 15, 19
- Biosynthesis of unsaturated fatty acids: 14, 14
- Fatty acid elongation: 14, 56
- Fructose and mannose metabolism: 13, 22
- Chlorocyclohexane and chlorobenzene degradation: 13, 8
- Tryptophan metabolism: 12, 69
- Histidine metabolism: 11, 22
- Thiamine metabolism: 11, 14
- Riboflavin metabolism: 11, 14
- Inositol phosphate metabolism: 10, 13
- Cyanoamino acid metabolism: 10, 13
- Biotin metabolism: 10, 13
- alpha-Linolenic acid metabolism: 10, 26
- Selenocompound metabolism: 9, 10
- Steroid degradation: 9, 19
- Taurine and hypotaurine metabolism: 8, 17
- beta-Alanine metabolism: 8, 31
- Dioxin degradation: 8, 16
- Streptomycin biosynthesis: 8, 19
- Glycerolipid metabolism: 7, 18
- Geraniol degradation: 7, 23
- Chloroalkane and chloroalkene degradation: 7, 10
- Lysine degradation: 6, 57
- Aminobenzoate degradation: 6, 50
- D-Glutamine and D-glutamate metabolism: 6, 20
- Lipopolysaccharide biosynthesis: 6, 5
- C5-Branched dibasic acid metabolism: 5, 15
- Xylene degradation: 5, 14
- Phenylpropanoid biosynthesis: 5, 2
- Pentose and glucuronate interconversions: 4, 7
- Styrene degradation: 4, 11
- Polyketide sugar unit biosynthesis: 4, 11
- Toluene degradation: 4, 24
- Lipoic acid metabolism: 4, 2
- Limonene and pinene degradation: 4, 22
- Glucosinolate biosynthesis: 3, 3
- Isoquinoline alkaloid biosynthesis: 3, 5
- Tropane, piperidine and pyridine alkaloid biosynthesis: 3, 8
- Ether lipid metabolism: 3, 3
- Carotenoid biosynthesis: 3, 2
- Retinol metabolism: 3, 5
- Biosynthesis of type II polyketide products: 3, 0
- Synthesis and degradation of ketone bodies: 2, 12
- Steroid biosynthesis: 2, 1
- Biosynthesis of siderophore group nonribosomal peptides: 2, 6
- Novobiocin biosynthesis: 2, 6
- Caprolactam degradation: 2, 25
- Fluorobenzoate degradation: 2, 2
- D-Alanine metabolism: 2, 4
- Naphthalene degradation: 2, 3
- Nitrotoluene degradation: 2, 4
- Primary bile acid biosynthesis: 2, 3
- Linoleic acid metabolism: 2, 8
- Ascorbate and aldarate metabolism: 1, 2
- Atrazine degradation: 1, 6
- Betalain biosynthesis: 1, 1
- Benzoxazinoid biosynthesis: 1, 3
- Butirosin and neomycin biosynthesis: 1, 1
- Biosynthesis of vancomycin group antibiotics: 1, 5
- Tetracycline biosynthesis: 1, 3
- Aflatoxin biosynthesis: 1, 3
- Arachidonic acid metabolism: 1, 2
- Zeatin biosynthesis: 1, 1
- Caffeine metabolism: 1, 1
- Steroid hormone biosynthesis: 1, 1
- Biosynthesis of ansamycins: 1, 1
- Sphingolipid metabolism: 1, 1
- Penicillin and cephalosporin biosynthesis: 1, 1
- Polycyclic aromatic hydrocarbon degradation: 1, 0

Biomass reaction BIOMASS_REACTION: glycine + L-tyrosine zwitterion + L-aspartate(1-) + L-lysinium(1+) + L-threonine zwitterion + L-isoleucine zwitterion + L-leucine zwitterion + L-valine zwitterion + L-argininium(1+) + L-asparagine zwitterion + glutamate(1-) + L-glutamine zwitterion + L-proline + L-histidine zwitterion + L-alanine zwitterion + L-serine + L-cysteine zwitterion + L-methionine zwitterion + L-phenylalanine + L-tryptophan zwitterion + AMP + GMP(3-) + CMP + UMP(2-) + dAMP + dGMP(2-) + dCMP(2-) + dTMP + glycogen + ATP => ADP + phosphate + biomass